AGORA2 Escherichia coli KTE183: Transport, periplasmatic (part 4 of 6)
Organism: Escherichia coli KTE183
1140 reactions.

reaction | equation | compartment | EC | gene rule | PMID
GLYC3Ptex: Glycerol 3-phosphate diffusion extracellular to periplasm | Glycerol 3-phosphate [extracellular space] ⇌ Glycerol 3-phosphate [periplasm] | several | - | - | -
GLYC3Pabcpp: sn-Glycerol 3-phosphate transport via ABC system, periplasmatic | ATP [cytosol] + Glycerol 3-phosphate [periplasm] + H2O [cytosol] → ADP [cytosol] + Glycerol 3-phosphate [cytosol] + H+ [cytosol] + phosphate [cytosol] | several | 3.6.3.20 | - | -
GLYC3Ptipp: glycerol-3-phosphate transport in via proton symport irreversible, periplasmatic | Glycerol 3-phosphate [periplasm] + H+ [periplasm] → Glycerol 3-phosphate [cytosol] + H+ [cytosol] | several | - | - | -
GLYCLTtex: glycolate diffusion extracellular to periplasm | glycolate [extracellular space] ⇌ glycolate [periplasm] | several | - | - | -
GLYCLTt2rpp: glycolate transport via proton symport, reversible, periplasmatic | glycolate [periplasm] + H+ [periplasm] ⇌ glycolate [cytosol] + H+ [cytosol] | several | - | - | -
GLYCYStex: Gly-Cys diffusion extracellular to periplasm | Gly-Cys [extracellular space] ⇌ Gly-Cys [periplasm] | several | - | - | -
GLYCYSabcpp: Gly-Cys ABC transporter, periplasmatic | ATP [cytosol] + Gly-Cys [periplasm] + H2O [cytosol] → ADP [cytosol] + Gly-Cys [cytosol] + H+ [cytosol] + phosphate [cytosol] | several | - | - | -
GLYCtex: Glycerol diffusion extracellular to periplasm | Glycerol [extracellular space] ⇌ Glycerol [periplasm] | several | - | - | -
GLYCtpp: Glycerol Transport via Channel, periplasmatic | Glycerol [cytosol] ⇌ Glycerol [periplasm] | several | - | - | -
GLYGLNtex: Glycyl-L-glutamine diffusion extracellular to periplasm | Glycyl-L-glutamine [extracellular space] ⇌ Glycyl-L-glutamine [periplasm] | several | - | - | -
GLYGLNabcpp: Glycyl-L-glutamine transport via ABC system, periplasmatic | ATP [cytosol] + Glycyl-L-glutamine [periplasm] + H2O [cytosol] → ADP [cytosol] + Glycyl-L-glutamine [cytosol] + H+ [cytosol] + phosphate [cytosol] | several | - | - | -
GLYGLUtex: Glycyl-L-glutamate diffusion extracellular to periplasm | Glycyl-L-glutamate [extracellular space] ⇌ Glycyl-L-glutamate [periplasm] | several | - | - | -
GLYGLUabcpp: Glycyl-L-glutamate transport via ABC system, periplasmatic | ATP [cytosol] + Glycyl-L-glutamate [periplasm] + H2O [cytosol] → ADP [cytosol] + Glycyl-L-glutamate [cytosol] + H+ [cytosol] + phosphate [cytosol] | several | - | - | -
GLYLEUtex: Glycylleucine diffusion extracellular to periplasm | Glycylleucine [extracellular space] ⇌ Glycylleucine [periplasm] | several | - | - | -
GLYLEUPEPT1tcpp: Transport of Glycylleucine by the Apical Pept1 Amino Acid Transporters, periplasmatic | Glycylleucine [periplasm] + H+ [periplasm] → Glycylleucine [cytosol] + H+ [cytosol] | several | - | - | -
GLYMETtex: Glycyl-L-methionine diffusion extracellular to periplasm | Glycyl-L-methionine [extracellular space] ⇌ Glycyl-L-methionine [periplasm] | several | - | - | -
GLYMETabcpp: Glycyl-L-methionine transport via ABC system, periplasmatic | ATP [cytosol] + Glycyl-L-methionine [periplasm] + H2O [cytosol] → ADP [cytosol] + Glycyl-L-methionine [cytosol] + H+ [cytosol] + phosphate [cytosol] | several | - | - | -
GLYPHEtex: Glycylphenylalanine diffusion extracellular to periplasm | Glycylphenylalanine [extracellular space] ⇌ Glycylphenylalanine [periplasm] | several | - | - | -
GLYPHEabcpp: Glycyl-L-phenylalanine transport via ABC system, periplasmatic | ATP [cytosol] + Glycylphenylalanine [periplasm] + H2O [cytosol] → ADP [cytosol] + Glycylphenylalanine [cytosol] + H+ [cytosol] + phosphate [cytosol] | several | - | - | -
GLYPROtex: Glycylproline diffusion extracellular to periplasm | Glycylproline [extracellular space] ⇌ Glycylproline [periplasm] | several | - | - | -
GLYPROabcpp: Glycyl-L-proline transport via ABC system, periplasmatic | ATP [cytosol] + Glycylproline [periplasm] + H2O [cytosol] → ADP [cytosol] + Glycylproline [cytosol] + H+ [cytosol] + phosphate [cytosol] | several | - | - | -
GLYTYRtex: Glycyl-L-tyrosine diffusion extracellular to periplasm | Glycyl-L-tyrosine [extracellular space] ⇌ Glycyl-L-tyrosine [periplasm] | several | - | - | -
GLYTYRabcpp: Glycyl-L-tyrosine transport via ABC system, periplasmatic | ATP [cytosol] + Glycyl-L-tyrosine [periplasm] + H2O [cytosol] → ADP [cytosol] + Glycyl-L-tyrosine [cytosol] + H+ [cytosol] + phosphate [cytosol] | several | - | - | -
GLYtex: Glycine diffusion extracellular to periplasm | Glycine [extracellular space] ⇌ Glycine [periplasm] | several | - | - | -
GLYt2rpp: Glycine Reversible Transport via Proton Symport, periplasmatic | Glycine [periplasm] + H+ [periplasm] ⇌ Glycine [cytosol] + H+ [cytosol] | several | - | - | -
GMFL_GLCtex: Gemfibrozil 1-O-Beta-Glucuronide diffusion extracellular to periplasm | Gemfibrozil 1-O-Beta-Glucuronide [extracellular space] ⇌ Gemfibrozil 1-O-Beta-Glucuronide [periplasm] | several | - | - | -
GMFL_GLCt2pp: Glucuronate transport in via proton symport Gemfibrozil 1-O-Beta-Glucuronide, periplasmatic | Gemfibrozil 1-O-Beta-Glucuronide [periplasm] + H+ [periplasm] → Gemfibrozil 1-O-Beta-Glucuronide [cytosol] + H+ [cytosol] | several | - | - | -
GMFL_MIII_GLCtex: M3 Glucuronide diffusion extracellular to periplasm | M3 Glucuronide [extracellular space] ⇌ M3 Glucuronide [periplasm] | several | - | - | -
GMFL_MIII_GLCt2pp: Glucuronate transport in via proton symport M3 Glucuronide, periplasmatic | M3 Glucuronide [periplasm] + H+ [periplasm] → M3 Glucuronide [cytosol] + H+ [cytosol] | several | - | - | -
GMFL_MIIItepp: beta-glucuronidase reaction product export Gemfibrozil M3 (Benzoic Acid Metabolite), periplasmatic | Gemfibrozil M3 (Benzoic Acid Metabolite) [cytosol] → Gemfibrozil M3 (Benzoic Acid Metabolite) [periplasm] | several | - | - | -
GMFL_MIIItex: Gemfibrozil M3 (Benzoic Acid Metabolite) diffusion extracellular to periplasm | Gemfibrozil M3 (Benzoic Acid Metabolite) [extracellular space] ⇌ Gemfibrozil M3 (Benzoic Acid Metabolite) [periplasm] | several | - | - | -
GMFL_MII_GLCtex: M2 Glucuronide diffusion extracellular to periplasm | M2 Glucuronide [extracellular space] ⇌ M2 Glucuronide [periplasm] | several | - | - | -
GMFL_MII_GLCt2pp: Glucuronate transport in via proton symport M2 Glucuronide, periplasmatic | M2 Glucuronide [periplasm] + H+ [periplasm] → M2 Glucuronide [cytosol] + H+ [cytosol] | several | - | - | -
GMFL_MIItepp: beta-glucuronidase reaction product export Gemfibrozil M2 (Benzyl Alcohol Metabolite), periplasmatic | Gemfibrozil M2 (Benzyl Alcohol Metabolite) [cytosol] → Gemfibrozil M2 (Benzyl Alcohol Metabolite) [periplasm] | several | - | - | -
GMFL_MIItex: Gemfibrozil M2 (Benzyl Alcohol Metabolite) diffusion extracellular to periplasm | Gemfibrozil M2 (Benzyl Alcohol Metabolite) [extracellular space] ⇌ Gemfibrozil M2 (Benzyl Alcohol Metabolite) [periplasm] | several | - | - | -
GMFL_MI_GLCtex: M1 Glucuronide diffusion extracellular to periplasm | M1 Glucuronide [extracellular space] ⇌ M1 Glucuronide [periplasm] | several | - | - | -
GMFL_MI_GLCt2pp: Glucuronate transport in via proton symport M1 Glucuronide, periplasmatic | M1 Glucuronide [periplasm] + H+ [periplasm] → M1 Glucuronide [cytosol] + H+ [cytosol] | several | - | - | -
GMFL_MItepp: beta-glucuronidase reaction product export Gemfibrozil M1 (4-Ring Hydroxylated Metabolite), periplasmatic | Gemfibrozil M1 (4-Ring Hydroxylated Metabolite) [cytosol] → Gemfibrozil M1 (4-Ring Hydroxylated Metabolite) [periplasm] | several | - | - | -
GMFL_MItex: Gemfibrozil M1 (4-Ring Hydroxylated Metabolite) diffusion extracellular to periplasm | Gemfibrozil M1 (4-Ring Hydroxylated Metabolite) [extracellular space] ⇌ Gemfibrozil M1 (4-Ring Hydroxylated Metabolite) [periplasm] | several | - | - | -
GMFLtepp: beta-glucuronidase reaction product export Gemfibrozil, periplasmatic | Gemfibrozil [cytosol] → Gemfibrozil [periplasm] | several | - | - | -
GMFLtex: Gemfibrozil diffusion extracellular to periplasm | Gemfibrozil [extracellular space] ⇌ Gemfibrozil [periplasm] | several | - | - | -
GSNtex: Guanosine diffusion extracellular to periplasm | Guanosine [extracellular space] ⇌ Guanosine [periplasm] | several | - | - | -
GSNt2rpp: Guanosine Transport in via Proton Symport Reversible, periplasmatic | Guanosine [periplasm] + H+ [periplasm] ⇌ Guanosine [cytosol] + H+ [cytosol] | several | - | - | -
GTACMPtex: glucuronide-thiomethyl-acetaminophen conjugate diffusion extracellular to periplasm | glucuronide-thiomethyl-acetaminophen conjugate [extracellular space] ⇌ glucuronide-thiomethyl-acetaminophen conjugate [periplasm] | several | - | - | -
GTACMPt2pp: Glucuronate transport in via proton symport glucuronide-thiomethyl-acetaminophen conjugate, periplasmatic | glucuronide-thiomethyl-acetaminophen conjugate [periplasm] + H+ [periplasm] → glucuronide-thiomethyl-acetaminophen conjugate [cytosol] + H+ [cytosol] | several | - | - | -
H2Otex: Water diffusion extracellular to periplasm | H2O [extracellular space] ⇌ H2O [periplasm] | several | - | - | -
H2Otpp: H2O Transport via Diffusion, periplasmatic | H2O [periplasm] ⇌ H2O [cytosol] | several | - | - | -
H2tdpp: hydrogen transport, periplasmatic | Hydrogen [cytosol] ⇌ Hydrogen [periplasm] | several | - | - | -
H2tex: Hydrogen diffusion extracellular to periplasm | Hydrogen [extracellular space] ⇌ Hydrogen [periplasm] | several | - | - | -
HDCAtex: Hexadecanoate (n-C16:0) diffusion extracellular to periplasm | Hexadecanoate (n-C16:0) [extracellular space] ⇌ Hexadecanoate (n-C16:0) [periplasm] | several | - | - | -
HDCAt2pp: Hexadecanoate transport via proton symport, periplasmatic | H+ [periplasm] + Hexadecanoate (n-C16:0) [periplasm] → H+ [cytosol] + Hexadecanoate (n-C16:0) [cytosol] | several | - | - | -
HEXStex: hexanesulfonate diffusion extracellular to periplasm | hexanesulfonate [extracellular space] ⇌ hexanesulfonate [periplasm] | several | - | - | -
HEXSabcpp: hexanesulfonate transport via ABC system, periplasmatic | ATP [cytosol] + H2O [cytosol] + hexanesulfonate [periplasm] → ADP [cytosol] + H+ [cytosol] + hexanesulfonate [cytosol] + phosphate [cytosol] | several | - | - | -
HG2abcpp: Mercury (Hg+2) ABC transporter, periplasmatic | ATP [cytosol] + H2O [cytosol] + Hg2+ [cytosol] → ADP [cytosol] + H+ [cytosol] + Hg2+ [periplasm] + phosphate [cytosol] | several | - | - | -
HG2tex: Hg2+ diffusion extracellular to periplasm | Hg2+ [extracellular space] ⇌ Hg2+ [periplasm] | several | - | - | -
HIS_Ltex: L-histidine diffusion extracellular to periplasm | L-histidine [extracellular space] ⇌ L-histidine [periplasm] | several | - | - | -
HISCAT1pp: Transport of L-Histidine by Y+ Transporter, periplasmatic | L-histidine [cytosol] ⇌ L-histidine [periplasm] | several | - | - | -
HISabcpp: L-histidine transport via ABC system, periplasmatic | ATP [cytosol] + H2O [cytosol] + L-histidine [periplasm] → ADP [cytosol] + H+ [cytosol] + L-histidine [cytosol] + phosphate [cytosol] | several | 3.6.3.21 | - | -
HISt2pp: L histidine transport in via proton symport, periplasmatic | H+ [periplasm] + L-histidine [periplasm] → H+ [cytosol] + L-histidine [cytosol] | several | - | - | -
HST_37_DIGLCtex: Hesperetin 3,7-Diglucuronide diffusion extracellular to periplasm | Hesperetin 3,7-Diglucuronide [extracellular space] ⇌ Hesperetin 3,7-Diglucuronide [periplasm] | several | - | - | -
HST_37_DIGLCt2pp: Glucuronate transport in via proton symport Hesperetin 3 7-Diglucuronide, periplasmatic | H+ [periplasm] + Hesperetin 3,7-Diglucuronide [periplasm] → H+ [cytosol] + Hesperetin 3,7-Diglucuronide [cytosol] | several | - | - | -
HST_3GLC_7Stex: Hesperetin 3-O-Glucuronide 7-Sulfate diffusion extracellular to periplasm | Hesperetin 3-O-Glucuronide 7-Sulfate [extracellular space] ⇌ Hesperetin 3-O-Glucuronide 7-Sulfate [periplasm] | several | - | - | -
HST_3GLC_7St2pp: Glucuronate transport in via proton symport Hesperetin 3-O-Glucuronide 7-Sulfate, periplasmatic | H+ [periplasm] + Hesperetin 3-O-Glucuronide 7-Sulfate [periplasm] → H+ [cytosol] + Hesperetin 3-O-Glucuronide 7-Sulfate [cytosol] | several | - | - | -
HST_3_GLCtex: Hesperetin 3-O-Glucuronide (Aglycone Of Hesperidin) diffusion extracellular to periplasm | Hesperetin 3-O-Glucuronide (Aglycone Of Hesperidin) [extracellular space] ⇌ Hesperetin 3-O-Glucuronide (Aglycone Of Hesperidin) [periplasm] | several | - | - | -
HST_3_GLCt2pp: Glucuronate transport in via proton symport Hesperetin 3-O-Glucuronide (Aglycone Of Hesperidin), periplasmatic | H+ [periplasm] + Hesperetin 3-O-Glucuronide (Aglycone Of Hesperidin) [periplasm] → H+ [cytosol] + Hesperetin 3-O-Glucuronide (Aglycone Of Hesperidin) [cytosol] | several | - | - | -
HST_3_GLCtepp: beta-glucuronidase reaction product export Hesperetin 3-O-Glucuronide (Aglycone Of Hesperidin), periplasmatic | Hesperetin 3-O-Glucuronide (Aglycone Of Hesperidin) [cytosol] → Hesperetin 3-O-Glucuronide (Aglycone Of Hesperidin) [periplasm] | several | - | - | -
HST_3_Stepp: beta-glucuronidase reaction product export Hesperetin 3-O-Sulfate, periplasmatic | Hesperetin 3-O-Sulfate [cytosol] → Hesperetin 3-O-Sulfate [periplasm] | several | - | - | -
HST_3_Stex: Hesperetin 3-O-Sulfate diffusion extracellular to periplasm | Hesperetin 3-O-Sulfate [extracellular space] ⇌ Hesperetin 3-O-Sulfate [periplasm] | several | - | - | -
HST_7GLC_3Stex: Hesperetin 7-O-Glucuronide 3-Sulfate diffusion extracellular to periplasm | Hesperetin 7-O-Glucuronide 3-Sulfate [extracellular space] ⇌ Hesperetin 7-O-Glucuronide 3-Sulfate [periplasm] | several | - | - | -
HST_7GLC_3St2pp: Glucuronate transport in via proton symport Hesperetin 7-O-Glucuronide 3-Sulfate, periplasmatic | H+ [periplasm] + Hesperetin 7-O-Glucuronide 3-Sulfate [periplasm] → H+ [cytosol] + Hesperetin 7-O-Glucuronide 3-Sulfate [cytosol] | several | - | - | -
HST_7_GLCtex: Hesperetin 7-O-Glucuronide (Aglycone Of Hesperidin) diffusion extracellular to periplasm | Hesperetin 7-O-Glucuronide (Aglycone Of Hesperidin) [extracellular space] ⇌ Hesperetin 7-O-Glucuronide (Aglycone Of Hesperidin) [periplasm] | several | - | - | -
HST_7_GLCt2pp: Glucuronate transport in via proton symport Hesperetin 7-O-Glucuronide (Aglycone Of Hesperidin), periplasmatic | H+ [periplasm] + Hesperetin 7-O-Glucuronide (Aglycone Of Hesperidin) [periplasm] → H+ [cytosol] + Hesperetin 7-O-Glucuronide (Aglycone Of Hesperidin) [cytosol] | several | - | - | -
HST_7_GLCtepp: beta-glucuronidase reaction product export Hesperetin 7-O-Glucuronide (Aglycone Of Hesperidin), periplasmatic | Hesperetin 7-O-Glucuronide (Aglycone Of Hesperidin) [cytosol] → Hesperetin 7-O-Glucuronide (Aglycone Of Hesperidin) [periplasm] | several | - | - | -
HST_7_Stepp: beta-glucuronidase reaction product export Hesperetin 7-O-Sulfate, periplasmatic | Hesperetin 7-O-Sulfate [cytosol] → Hesperetin 7-O-Sulfate [periplasm] | several | - | - | -
HST_7_Stex: Hesperetin 7-O-Sulfate diffusion extracellular to periplasm | Hesperetin 7-O-Sulfate [extracellular space] ⇌ Hesperetin 7-O-Sulfate [periplasm] | several | - | - | -
HSTtepp: beta-glucuronidase reaction product export Hesperetin, periplasmatic | Hesperetin [cytosol] → Hesperetin [periplasm] | several | - | - | -
HSTtex: Hesperetin diffusion extracellular to periplasm | Hesperetin [extracellular space] ⇌ Hesperetin [periplasm] | several | - | - | -
HXANtex: Hypoxanthine diffusion extracellular to periplasm | Hypoxanthine [extracellular space] ⇌ Hypoxanthine [periplasm] | several | - | - | -
HYXNtipp: Hypoxanthine transport irreversible, periplasmatic | Hypoxanthine [periplasm] → Hypoxanthine [cytosol] | several | - | - | -
Htex: proton diffusion extracellular to periplasm | H+ [extracellular space] ⇌ H+ [periplasm] | several | - | - | -
IBUPGLUCtex: ibuprofen acyl glucuronide diffusion extracellular to periplasm | ibuprofen acyl glucuronide [extracellular space] ⇌ ibuprofen acyl glucuronide [periplasm] | several | - | - | -
IBUPGLUCt2pp: Glucuronate transport in via proton symport ibuprofen acyl glucuronide, periplasmatic | H+ [periplasm] + ibuprofen acyl glucuronide [periplasm] → H+ [cytosol] + ibuprofen acyl glucuronide [cytosol] | several | - | - | -
IBUP_Stepp: beta-glucuronidase reaction product export ibuprofen-S, periplasmatic | ibuprofen-S [cytosol] → ibuprofen-S [periplasm] | several | - | - | -
IBUP_Stex: ibuprofen-S diffusion extracellular to periplasm | ibuprofen-S [extracellular space] ⇌ ibuprofen-S [periplasm] | several | - | - | -
IDON_Ltex: L-Idonate diffusion extracellular to periplasm | L-Idonate [extracellular space] ⇌ L-Idonate [periplasm] | several | - | - | -
IDONt2rpp: L-idonate transport via proton symport, reversible, periplasmatic | H+ [periplasm] + L-Idonate [periplasm] ⇌ H+ [cytosol] + L-Idonate [cytosol] | several | 3.6.3 | - | -
ILE_Ltex: L-isoleucine diffusion extracellular to periplasm | L-isoleucine [extracellular space] ⇌ L-isoleucine [periplasm] | several | - | - | -
ILEabcpp: L-isoleucine transport via ABC system, periplasmatic | ATP [cytosol] + H2O [cytosol] + L-isoleucine [periplasm] → ADP [cytosol] + H+ [cytosol] + L-isoleucine [cytosol] + phosphate [cytosol] | several | - | - | -
ILEt2rpp: L-isoleucine reversible transport via proton symport, periplasmatic | H+ [periplasm] + L-isoleucine [periplasm] ⇌ H+ [cytosol] + L-isoleucine [cytosol] | several | - | - | -
IMN_GLCtex: Indomethacin Glucuronide diffusion extracellular to periplasm | Indomethacin Glucuronide [extracellular space] ⇌ Indomethacin Glucuronide [periplasm] | several | - | - | -
IMN_GLCt2pp: Glucuronate transport in via proton symport Indomethacin Glucuronide, periplasmatic | H+ [periplasm] + Indomethacin Glucuronide [periplasm] → H+ [cytosol] + Indomethacin Glucuronide [cytosol] | several | - | - | -
IMNtepp: beta-glucuronidase reaction product export Indomethacin, periplasmatic | Indomethacin [cytosol] → Indomethacin [periplasm] | several | - | - | -
IMNtex: Indomethacin diffusion extracellular to periplasm | Indomethacin [extracellular space] ⇌ Indomethacin [periplasm] | several | - | - | -
IND3ACtex: indole-3-acetate diffusion extracellular to periplasm | indole-3-acetate [extracellular space] ⇌ indole-3-acetate [periplasm] | several | - | - | -
IND3ACt2rpp: Indole-3-acetate transport in via proton symport reversible, periplasmatic | H+ [periplasm] + indole-3-acetate [periplasm] ⇌ H+ [cytosol] + indole-3-acetate [cytosol] | several | - | - | -
INDOLEtex: Indole diffusion extracellular to periplasm | Indole [extracellular space] ⇌ Indole [periplasm] | several | - | - | -
INDOLEt2rpp: Indole transport via proton symport, reversible, periplasmatic | H+ [periplasm] + Indole [periplasm] ⇌ H+ [cytosol] + Indole [cytosol] | several | - | - | -
INStex: Inosine diffusion extracellular to periplasm | Inosine [extracellular space] ⇌ Inosine [periplasm] | several | - | - | -
INSt2pp: Inosine Transport in via Proton Symport, Reversible, periplasmatic | H+ [periplasm] + Inosine [periplasm] ⇌ H+ [cytosol] + Inosine [cytosol] | several | - | - | -
INV_M1tex: Indanyl Glucuronide M1 diffusion extracellular to periplasm | Indanyl Glucuronide M1 [extracellular space] ⇌ Indanyl Glucuronide M1 [periplasm] | several | - | - | -
INV_M1t2pp: Glucuronate transport in via proton symport Indanyl Glucuronide M1, periplasmatic | H+ [periplasm] + Indanyl Glucuronide M1 [periplasm] → H+ [cytosol] + Indanyl Glucuronide M1 [cytosol] | several | - | - | -
INVtepp: beta-glucuronidase reaction product export Indinavir, periplasmatic | Indinavir [cytosol] → Indinavir [periplasm] | several | - | - | -
INVtex: Indinavir diffusion extracellular to periplasm | Indinavir [extracellular space] ⇌ Indinavir [periplasm] | several | - | - | -
ISETACtex: Isethionic acid diffusion extracellular to periplasm | Isethionic acid [extracellular space] ⇌ Isethionic acid [periplasm] | several | - | - | -
ISETACabcpp: isethionate transport via ABC system, periplasmatic | ATP [cytosol] + H2O [cytosol] + Isethionic acid [periplasm] → ADP [cytosol] + H+ [cytosol] + Isethionic acid [cytosol] + phosphate [cytosol] | several | - | - | -
ISNZDtex: Isoniazid diffusion extracellular to periplasm | Isoniazid [extracellular space] ⇌ Isoniazid [periplasm] | several | - | - | -
ISNZDppp: Isoniazid permease, periplasmatic | Isoniazid [periplasm] ⇌ Isoniazid [cytosol] | several | - | - | -
ISOSORBIDE_5MN_GLCtex: Isosorbide 5-Mononitrate 2-Beta-D-Glucuronide diffusion extracellular to periplasm | Isosorbide 5-Mononitrate 2-Beta-D-Glucuronide [extracellular space] ⇌ Isosorbide 5-Mononitrate 2-Beta-D-Glucuronide [periplasm] | several | - | - | -
ISOSORBIDE_5MN_GLCt2pp: Glucuronate transport in via proton symport Isosorbide 5-Mononitrate 2-Beta-D-Glucuronide, periplasmatic | H+ [periplasm] + Isosorbide 5-Mononitrate 2-Beta-D-Glucuronide [periplasm] → H+ [cytosol] + Isosorbide 5-Mononitrate 2-Beta-D-Glucuronide [cytosol] | several | - | - | -
ISOSORBIDE_5MNtepp: beta-glucuronidase reaction product export Isosorbide 5-Mononitrate, periplasmatic | Isosorbide 5-Mononitrate [cytosol] → Isosorbide 5-Mononitrate [periplasm] | several | - | - | -
ISOSORBIDE_5MNtex: Isosorbide 5-Mononitrate  diffusion extracellular to periplasm | Isosorbide 5-Mononitrate [extracellular space] ⇌ Isosorbide 5-Mononitrate [periplasm] | several | - | - | -
KPROFEN_GLCtex: Ketoprofen Glucuronide diffusion extracellular to periplasm | Ketoprofen Glucuronide [extracellular space] ⇌ Ketoprofen Glucuronide [periplasm] | several | - | - | -
KPROFEN_GLCt2pp: Glucuronate transport in via proton symport Ketoprofen Glucuronide, periplasmatic | H+ [periplasm] + Ketoprofen Glucuronide [periplasm] → H+ [cytosol] + Ketoprofen Glucuronide [cytosol] | several | - | - | -
KPROFENtepp: beta-glucuronidase reaction product export Ketoprofen (2-(3-Benzoylphenyl)Propionic Acid), periplasmatic | Ketoprofen (2-(3-Benzoylphenyl)Propionic Acid) [cytosol] → Ketoprofen (2-(3-Benzoylphenyl)Propionic Acid) [periplasm] | several | - | - | -
KPROFENtex: Ketoprofen (2-(3-Benzoylphenyl)Propionic Acid) diffusion extracellular to periplasm | Ketoprofen (2-(3-Benzoylphenyl)Propionic Acid) [extracellular space] ⇌ Ketoprofen (2-(3-Benzoylphenyl)Propionic Acid) [periplasm] | several | - | - | -
Ktex: potassium diffusion extracellular to periplasm | potassium [extracellular space] ⇌ potassium [periplasm] | several | - | - | -
Kt1rpp: potassium transport via uniport reversible (facilitated diffusion), periplasmatic | potassium [periplasm] ⇌ potassium [cytosol] | several | - | - | -
Kt3pp: potassium proton antiporter irreversible, periplasmatic | H+ [periplasm] + potassium [cytosol] → H+ [cytosol] + potassium [periplasm] | several | - | - | -
LACTLtex: Lactulose diffusion extracellular to periplasm | Lactulose [extracellular space] ⇌ Lactulose [periplasm] | several | - | - | -
LACTLtpp: Lactulose transport via proton symport, periplasmatic | H+ [periplasm] + Lactulose [periplasm] ⇌ H+ [cytosol] + Lactulose [cytosol] | several | - | - | -
LAC_Dtex: D-lactate diffusion extracellular to periplasm | D-lactate [extracellular space] ⇌ D-lactate [periplasm] | several | - | - | -
D_LACt2pp: D-Lactate Transport via Proton Symport, periplasmatic | H+ [periplasm] + D-lactate [periplasm] ⇌ H+ [cytosol] + D-lactate [cytosol] | several | - | - | -
LAC_Ltex: L-lactate diffusion extracellular to periplasm | L-lactate [extracellular space] ⇌ L-lactate [periplasm] | several | - | - | -
L_LACt2rpp: L-Lactate Reversible Transport via Proton Symport, periplasmatic | H+ [periplasm] + L-lactate [periplasm] ⇌ H+ [cytosol] + L-lactate [cytosol] | several | - | - | -
LCTStex: Lactose diffusion extracellular to periplasm | Lactose [extracellular space] ⇌ Lactose [periplasm] | several | - | - | -
LCTSabcpp: lactose transport via ABC system (import), periplasmatic | ATP [cytosol] + H2O [cytosol] + Lactose [periplasm] → ADP [cytosol] + H+ [cytosol] + Lactose [cytosol] + phosphate [cytosol] | several | - | - | -
LCTStpp: Lactose transport via proton symport, periplasmatic | H+ [periplasm] + Lactose [periplasm] ⇌ H+ [cytosol] + Lactose [cytosol] | several | - | - | -
LCYSTtex: L-cysteate(1-) diffusion extracellular to periplasm | L-cysteate(1-) [extracellular space] ⇌ L-cysteate(1-) [periplasm] | several | - | - | -
LCYSTabcpp: L-cysteate transport via ABC system, periplasmatic | L-cysteate(1-) [periplasm] + ATP [cytosol] + H2O [cytosol] → L-cysteate(1-) [cytosol] + ADP [cytosol] + H+ [cytosol] + phosphate [cytosol] | several | - | - | -
LEU_Ltex: L-leucine diffusion extracellular to periplasm | L-leucine [extracellular space] ⇌ L-leucine [periplasm] | several | - | - | -
LEUabcpp: L-leucine transport via ABC system, periplasmatic | ATP [cytosol] + H2O [cytosol] + L-leucine [periplasm] → ADP [cytosol] + H+ [cytosol] + L-leucine [cytosol] + phosphate [cytosol] | several | - | - | -
LEUt2rpp: L-leucine reversible transport via proton symport, periplasmatic | H+ [periplasm] + L-leucine [periplasm] ⇌ H+ [cytosol] + L-leucine [cytosol] | several | - | - | -
LST4EXPtepp: beta-glucuronidase reaction product export Losartan-E3174/ losartan-M6, periplasmatic | Losartan-E3174/ losartan-M6 [cytosol] → Losartan-E3174/ losartan-M6 [periplasm] | several | - | - | -
LST4EXPtex: Losartan-E3174/ losartan-M6 diffusion extracellular to periplasm | Losartan-E3174/ losartan-M6 [extracellular space] ⇌ Losartan-E3174/ losartan-M6 [periplasm] | several | - | - | -
LSTN1GLUCtex: Losartan-N1-glucuronide diffusion extracellular to periplasm | Losartan-N1-glucuronide [extracellular space] ⇌ Losartan-N1-glucuronide [periplasm] | several | - | - | -
LSTN1GLUCt2pp: Glucuronate transport in via proton symport Losartan-N1-glucuronide, periplasmatic | H+ [periplasm] + Losartan-N1-glucuronide [periplasm] → H+ [cytosol] + Losartan-N1-glucuronide [cytosol] | several | - | - | -
LSTNM4tex: Losartan-M4 (glucuronide derivative) diffusion extracellular to periplasm | Losartan-M4 (glucuronide derivative) [extracellular space] ⇌ Losartan-M4 (glucuronide derivative) [periplasm] | several | - | - | -
LSTNM4t2pp: Glucuronate transport in via proton symport Losartan-M4 (glucuronide derivative), periplasmatic | H+ [periplasm] + Losartan-M4 (glucuronide derivative) [periplasm] → H+ [cytosol] + Losartan-M4 (glucuronide derivative) [cytosol] | several | - | - | -
LSTNM7tex: Losartan-N2-glucuronide / Losartan-M7 diffusion extracellular to periplasm | Losartan-N2-glucuronide / Losartan-M7 [extracellular space] ⇌ Losartan-N2-glucuronide / Losartan-M7 [periplasm] | several | - | - | -
LSTNM7t2pp: Glucuronate transport in via proton symport Losartan-N2-glucuronide / Losartan-M7, periplasmatic | H+ [periplasm] + Losartan-N2-glucuronide / Losartan-M7 [periplasm] → H+ [cytosol] + Losartan-N2-glucuronide / Losartan-M7 [cytosol] | several | - | - | -
LSTNtepp: beta-glucuronidase reaction product export Losartan, periplasmatic | Losartan [cytosol] → Losartan [periplasm] | several | - | - | -
LSTNtex: Losartan diffusion extracellular to periplasm | Losartan [extracellular space] ⇌ Losartan [periplasm] | several | - | - | -
M01989tex: Glycodeoxycholic Acid diffusion extracellular to periplasm | Glycodeoxycholic Acid [extracellular space] ⇌ Glycodeoxycholic Acid [periplasm] | several | - | - | -
MALTHXtex: Maltohexaose diffusion extracellular to periplasm | Maltohexaose [extracellular space] ⇌ Maltohexaose [periplasm] | several | - | - | -
MALTHXabcpp: maltohexaose transport via ABC system, periplasmatic | ATP [cytosol] + H2O [cytosol] + Maltohexaose [periplasm] → ADP [cytosol] + H+ [cytosol] + Maltohexaose [cytosol] + phosphate [cytosol] | several | - | - | -
MALTTRtex: maltotriose diffusion extracellular to periplasm | maltotriose [extracellular space] ⇌ maltotriose [periplasm] | several | - | - | -
MALTTRabcpp: Maltotriose transport via ABC system, periplasmatic | ATP [cytosol] + H2O [cytosol] + maltotriose [periplasm] → ADP [cytosol] + H+ [cytosol] + maltotriose [cytosol] + phosphate [cytosol] | several | 3.6.3 | - | -
MALTtex: Maltose diffusion extracellular to periplasm | Maltose [extracellular space] ⇌ Maltose [periplasm] | several | - | - | -
MALTabcpp: maltose transport via ABC system, periplasmatic | ATP [cytosol] + H2O [cytosol] + Maltose [periplasm] → ADP [cytosol] + H+ [cytosol] + Maltose [cytosol] + phosphate [cytosol] | several | 3.6.3.19 | - | -
MALTptspp: maltose transport via PEP:Pyr PTS, periplasmatic | Maltose [periplasm] + Phosphoenolpyruvate [cytosol] → Maltose 6-phosphate [cytosol] + Pyruvate [cytosol] | several | - | - | -
MAL_Ltex: (S)-malate(2-) diffusion extracellular to periplasm | L-malate [extracellular space] ⇌ L-malate [periplasm] | several | - | - | -
MALt2_2pp: Malate transport via proton symport (2 H), periplasmatic | 2 H+ [periplasm] + L-malate [periplasm] → 2 H+ [cytosol] + L-malate [cytosol] | several | - | - | -
MALt2rpp: L-malate reversible transport via proton symport, periplasmatic | H+ [periplasm] + L-malate [periplasm] ⇌ H+ [cytosol] + L-malate [cytosol] | several | - | - | -
MAN6Ptex: D-Mannose 6-phosphate diffusion extracellular to periplasm | D-Mannose 6-phosphate [extracellular space] ⇌ D-Mannose 6-phosphate [periplasm] | several | - | - | -
MAN6Pt6_2pp: Mannose-6-phosphate transport via phosphate antiport, periplasmatic | D-Mannose 6-phosphate [periplasm] + 2 phosphate [cytosol] → D-Mannose 6-phosphate [cytosol] + 2 phosphate [periplasm] | several | - | - | -
MANTRtex: mannotriose (beta-1,4) diffusion extracellular to periplasm | mannotriose (beta-1,4) [extracellular space] ⇌ mannotriose (beta-1,4) [periplasm] | several | - | - | -
MANTRabcpp: mannotriose transport via ABC transporter, periplasmatic | ATP [cytosol] + H2O [cytosol] + mannotriose (beta-1,4) [periplasm] → ADP [cytosol] + H+ [cytosol] + mannotriose (beta-1,4) [cytosol] + phosphate [cytosol] | several | - | - | -
MANtex: D-Mannose diffusion extracellular to periplasm | D-Mannose [extracellular space] ⇌ D-Mannose [periplasm] | several | - | - | -
MANabcpp: mannose transport via ABC transporter, periplasmatic | ATP [cytosol] + H2O [cytosol] + D-Mannose [periplasm] → ADP [cytosol] + H+ [cytosol] + D-Mannose [cytosol] + phosphate [cytosol] | several | - | - | -
MANptspp: D-mannose transport via PEP:Pyr PTS, periplasmatic | D-Mannose [periplasm] + Phosphoenolpyruvate [cytosol] → D-Mannose 6-phosphate [cytosol] + Pyruvate [cytosol] | several | - | - | -
MDZGLCtex: Midazolam-Glucuronide diffusion extracellular to periplasm | Midazolam-Glucuronide [extracellular space] ⇌ Midazolam-Glucuronide [periplasm] | several | - | - | -
MDZGLCt2pp: Glucuronate transport in via proton symport Midazolam-glucuronide, periplasmatic | H+ [periplasm] + Midazolam-Glucuronide [periplasm] → H+ [cytosol] + Midazolam-Glucuronide [cytosol] | several | - | - | -
MDZ_GLCtex: Midazolam Glucuronide diffusion extracellular to periplasm | Midazolam Glucuronide [extracellular space] ⇌ Midazolam Glucuronide [periplasm] | several | - | - | -
MDZ_GLCt2pp: Glucuronate transport in via proton symport Midazolam Glucuronide, periplasmatic | H+ [periplasm] + Midazolam Glucuronide [periplasm] → H+ [cytosol] + Midazolam Glucuronide [cytosol] | several | - | - | -
MDZtepp: beta-glucuronidase reaction product export Midazolam, periplasmatic | Midazolam [cytosol] → Midazolam [periplasm] | several | - | - | -
MDZtex: Midazolam diffusion extracellular to periplasm | Midazolam [extracellular space] ⇌ Midazolam [periplasm] | several | - | - | -
MEOHtex: methanol diffusion extracellular to periplasm | methanol [extracellular space] ⇌ methanol [periplasm] | several | - | - | -
MEOHt2pp: Methanol Diffusion, periplasmatic | methanol [periplasm] ⇌ methanol [cytosol] | several | - | - | -
METALAtex: L-methionyl-L-alanine diffusion extracellular to periplasm | L-methionyl-L-alanine [extracellular space] ⇌ L-methionyl-L-alanine [periplasm] | several | - | - | -
METALAabcpp: L-methionyl-L-alanine transport via ABC system, periplasmatic | ATP [cytosol] + H2O [cytosol] + L-methionyl-L-alanine [periplasm] → ADP [cytosol] + H+ [cytosol] + L-methionyl-L-alanine [cytosol] + phosphate [cytosol] | several | - | - | -
METSOX_R_Ltex: L-methionine-R-sulfoxide diffusion extracellular to periplasm | L-methionine-R-sulfoxide [extracellular space] ⇌ L-methionine-R-sulfoxide [periplasm] | several | - | - | -
METSOX2abcpp: L-methionine R-oxide transport via ABC system, periplasmatic | ATP [cytosol] + H2O [cytosol] + L-methionine-R-sulfoxide [periplasm] → ADP [cytosol] + H+ [cytosol] + L-methionine-R-sulfoxide [cytosol] + phosphate [cytosol] | several | - | - | -
METSOX_S_Ltex: L-Methionine Sulfoxide diffusion extracellular to periplasm | L-Methionine Sulfoxide [extracellular space] ⇌ L-Methionine Sulfoxide [periplasm] | several | - | - | -
METSOX1abcpp: L-methionine S-oxide transport via ABC system, periplasmatic | ATP [cytosol] + H2O [cytosol] + L-Methionine Sulfoxide [periplasm] → ADP [cytosol] + H+ [cytosol] + L-Methionine Sulfoxide [cytosol] + phosphate [cytosol] | several | - | - | -
MET_Dtex: D-Methionine diffusion extracellular to periplasm | D-Methionine [extracellular space] ⇌ D-Methionine [periplasm] | several | - | - | -
METDabcpp: D-methionine transport via ABC system, periplasmatic | ATP [cytosol] + H2O [cytosol] + D-Methionine [periplasm] → ADP [cytosol] + H+ [cytosol] + D-Methionine [cytosol] + phosphate [cytosol] | several | - | - | -
MET_Ltex: L-methionine diffusion extracellular to periplasm | L-methionine [extracellular space] ⇌ L-methionine [periplasm] | several | - | - | -
MG2tex: magnesium diffusion extracellular to periplasm | magnesium [extracellular space] ⇌ magnesium [periplasm] | several | - | - | -
MG2abcpp: magnesium transport via ABC system, periplasmatic | ATP [cytosol] + H2O [cytosol] + magnesium [periplasm] → ADP [cytosol] + H+ [cytosol] + magnesium [cytosol] + phosphate [cytosol] | several | - | - | -
MGt5pp: magnesium transport in/out via permease (no H+), periplasmatic | magnesium [cytosol] ⇌ magnesium [periplasm] | several | - | - | -
MISO_GLCtex: Misonidazole Glucuronide diffusion extracellular to periplasm | Misonidazole Glucuronide [extracellular space] ⇌ Misonidazole Glucuronide [periplasm] | several | - | - | -
MISO_GLCt2pp: Glucuronate transport in via proton symport Misonidazole Glucuronide, periplasmatic | H+ [periplasm] + Misonidazole Glucuronide [periplasm] → H+ [cytosol] + Misonidazole Glucuronide [cytosol] | several | - | - | -
MISOtepp: beta-glucuronidase reaction product export Misonidazole, periplasmatic | Misonidazole [cytosol] → Misonidazole [periplasm] | several | - | - | -
MISOtex: Misonidazole diffusion extracellular to periplasm | Misonidazole [extracellular space] ⇌ Misonidazole [periplasm] | several | - | - | -
MK8tpp: Menaquinone Secretion/ Uptake (Menaquinone 8), periplasmatic | Menaquinone 8 [cytosol] ⇌ Menaquinone 8 [periplasm] | several | - | - | -
MQN8tex: Menaquinone 8 diffusion extracellular to periplasm | Menaquinone 8 [extracellular space] ⇌ Menaquinone 8 [periplasm] | several | - | - | -
MN2tex: Mn2+ diffusion extracellular to periplasm | Mn2+ [extracellular space] ⇌ Mn2+ [periplasm] | several | - | - | -
MNabcpp: manganese transport via ABC system, periplasmatic | ATP [cytosol] + H2O [cytosol] + Mn2+ [periplasm] → ADP [cytosol] + H+ [cytosol] + Mn2+ [cytosol] + phosphate [cytosol] | several | - | - | -
MNt2pp: manganese transport in via proton symport, periplasmatic | H+ [periplasm] + Mn2+ [periplasm] → H+ [cytosol] + Mn2+ [cytosol] | several | - | - | -
MNLtex: D-Mannitol diffusion extracellular to periplasm | D-Mannitol [extracellular space] ⇌ D-Mannitol [periplasm] | several | - | - | -
MNLptspp: mannitol transport via PEP:Pyr PTS, periplasmatic | D-Mannitol [periplasm] + Phosphoenolpyruvate [cytosol] → D-Mannitol 1-phosphate [cytosol] + Pyruvate [cytosol] | several | - | - | -
MOPStex: 3-(n-Morpholino)Propanesulfonic Acid diffusion extracellular to periplasm | 3-(n-Morpholino)Propanesulfonic Acid [extracellular space] ⇌ 3-(n-Morpholino)Propanesulfonic Acid [periplasm] | several | - | - | -
MOPSabcpp: MOPS transport via ABC system, periplasmatic | ATP [cytosol] + H2O [cytosol] + 3-(n-Morpholino)Propanesulfonic Acid [periplasm] → ADP [cytosol] + H+ [cytosol] + 3-(n-Morpholino)Propanesulfonic Acid [cytosol] + phosphate [cytosol] | several | - | - | -